One subsystem of output_pathwaytools_sf301 (PaulineGHG/aucomana), a genome-scale metabolic model of an organism or community that the file does not name: 7 reactions and 7 genes.

1. ribonucleoside-diphosphate reductase 1, beta subunit, B2
   CDP + a reduced thioredoxin → dCDP + an oxidized thioredoxin + H2O  (cytosol)
   Genes: (SF2317) or (SF2703) or (SF2704)

2. nucleoside diphosphate kinase
   dCDP + ATP → dCTP + ADP  (cytosol)
   Genes: SF2564

3. putative thymidylate kinase
   ATP + dTMP → ADP + dTDP  (cytosol)
   Genes: (SF1101) or (SF1102)

4. nucleoside diphosphate kinase
   dTDP + ATP → dTTP + ADP  (cytosol)
   Genes: SF2564

5. ribonucleoside-diphosphate reductase 1, beta subunit, B2
   UDP + a reduced thioredoxin → dUDP + an oxidized thioredoxin + H2O  (cytosol)
   Genes: (SF2317) or (SF2703) or (SF2704)

6. nucleoside diphosphate kinase
   dUDP + ATP → dUTP + ADP  (cytosol)
   Genes: SF2564

7. deoxyuridinetriphosphatase
   dUTP + H2O → H+ + dUMP + diphosphate  (cytosol)
   Genes: SF3679

Genes: SF2317, SF2703, SF2704, SF2564, SF1101, SF1102, SF3679

Subsystem: pyrimidine deoxyribonucleotides de novo biosynthesis III